Nucleotide metabolism - Candidate division SR1 bacterium RAAC1_SR1_1
KEGG pathway srb01232
Organism: Candidate division SR1 bacterium RAAC1_SR1_1 (Prokaryotes > Bacteria > Bacteria incertae sedis > unclassified Absconditabacteria)
Derived from the reference map by orthology, which does not show that the pathway is active here.
Only part of this genome's gene assignments is listed here.
Class: Pathway map

## Deoxyribonucleotide biosynthesis, ADP/GDP/CDP/UDP => dATP/dGTP/dCTP/dUTP (module M00053, partly present)
1) ADP => dADP. dADP + Thioredoxin disulfide + H2O <=> Thioredoxin + ADP (R02017, EC 1.17.4.1). Catalysed by ribonucleoside-diphosphate reductase alpha chain: P148_SR1C001G0821; ribonucleoside-diphosphate reductase beta chain: P148_SR1C001G0825.
2) dADP <=> dATP. Reaction R01137.
3) New starting compound: GDP => dGDP. dGDP + Thioredoxin disulfide + H2O <=> GDP + Thioredoxin (R02019, EC 1.17.4.1). Catalysed by ribonucleoside-diphosphate reductase alpha chain: P148_SR1C001G0821; ribonucleoside-diphosphate reductase beta chain: P148_SR1C001G0825.
4) dGDP <=> dGTP. Reaction R01857.
5) New starting compound: CDP => dCDP. dCDP + Thioredoxin disulfide + H2O <=> Thioredoxin + CDP (R02024, EC 1.17.4.1). Catalysed by ribonucleoside-diphosphate reductase alpha chain: P148_SR1C001G0821; ribonucleoside-diphosphate reductase beta chain: P148_SR1C001G0825.
6) dCDP <=> dCTP. Reaction R02326.
7) New starting compound: UDP <=> dUDP. dUDP + Thioredoxin disulfide + H2O <=> Thioredoxin + UDP (R02018, EC 1.17.4.1). Catalysed by ribonucleoside-diphosphate reductase alpha chain: P148_SR1C001G0821; ribonucleoside-diphosphate reductase beta chain: P148_SR1C001G0825.
8) dUDP <=> dUTP. Reaction R02331.

## Further reactions
* AMP => Adenine. AMP + Orthophosphate <=> Adenine + D-Ribose 1,5-bisphosphate (R10836, EC 2.4.2.57). Catalysed by AMP phosphorylase: P148_SR1C001G0223.
* GMP => IMP. IMP + Ammonia + NADP+ <=> GMP + NADPH + H+ (R01134, EC 1.7.1.7). Catalysed by GMP reductase: P148_SR1C001G0788.
* UMP => Uracil. UMP + Orthophosphate <=> Uracil + D-Ribose 1,5-bisphosphate (R10838, EC 2.4.2.57). Catalysed by AMP phosphorylase: P148_SR1C001G0223.
* CMP <=> CDP. ATP + CMP <=> ADP + CDP (R00512, EC 2.7.4.25). Catalysed by CMP/dCMP kinase: P148_SR1C001G1086.
* CMP => Cytosine. CMP + Orthophosphate <=> Cytosine + D-Ribose 1,5-bisphosphate (R10837, EC 2.4.2.57). Catalysed by AMP phosphorylase: P148_SR1C001G0223.
* dCMP => dUMP. dCMP + H2O <=> dUMP + Ammonia (R01663, EC 3.5.4.12). Catalysed by dCMP deaminase: P148_SR1C001G0148, P148_SR1C001G0830.
* dCMP <=> dCDP. ATP + dCMP <=> ADP + dCDP (R01665, EC 2.7.4.25). Catalysed by CMP/dCMP kinase: P148_SR1C001G1086.
